292.0 (lanl/friendlyNets): Reactions with no subsystem (part 2 of 3)
Organism: Burkholderia cepacia
355 reactions and 306 genes.

reaction | equation | compartment | EC | gene rule | PMID
rxn08843_c0: Lysophospholipase L2 (2-acylglycerophosphoethanolamine, n-C18:0) | H2O + 2-Acyl-sn-glycero-3-phosphoethanolamine (n-C18:0) <-> H+ + Glycerophosphoethanolamine + ocdca | cytosol | 3.1.1.5 | WP_257785781.1 or WP_059860332.1 | -
rxn08804_c0: Lysophospholipase L1 (2-acylglycerophosphoethanolamine, n-C14:0) (periplasm) | 1-Acyl-sn-glycero-3-phosphoethanolamine tetradecanoyl + H2O <-> H+ + Glycerophosphoethanolamine + Myristic acid | cytosol | 3.1.1.5 | WP_257785781.1 or WP_059860332.1 | -
rxn08803_c0: Lysophospholipase L1 (2-acylglycerophosphoethanolamine, n-C12:0) (periplasm) | 1-Acyl-sn-glycero-3-phosphoethanolamine dodecanoyl + H2O <-> H+ + Glycerophosphoethanolamine + ddca | cytosol | 3.1.1.5 | WP_257785781.1 or WP_059860332.1 | -
rxn08806_c0: Lysophospholipase L1 (2-acylglycerophosphoethanolamine, n-C16:0) (periplasm) | 1-Acyl-sn-glycero-3-phosphoethanolamine hexadecanoyl + H2O <-> H+ + Palmitate + Glycerophosphoethanolamine | cytosol | 3.1.1.5 | WP_257785781.1 or WP_059860332.1 | -
rxn08813_c0: Lysophospholipase L1 (2-acylglycerophosphoglycerol, n-C16:0) (periplasm) | 1-Acyl-sn-glycero-3-phosphoglycerol hexadecanoyl + H2O <-> H+ + Palmitate + Glycerophosphoglycerol | cytosol | 3.1.1.5 | WP_257785781.1 or WP_059860332.1 | -
rxn08848_c0: Lysophospholipase L2 (2-acylglycerophosphoglycerol, n-C16:0) | H2O + 2-Acyl-sn-glycero-3-phosphoglycerol hexadecanoyl <-> H+ + Palmitate + Glycerophosphoglycerol | cytosol | 3.1.1.5 | WP_257785781.1 or WP_059860332.1 | -
rxn08669_c0: Glycerophosphodiester phosphodiesterase (Glycerophosphoglycerol) | Glycerophosphoglycerol + H2O -> Glycerol + H+ + Glycerol-3-phosphate | cytosol | 3.1.4.46 | WP_059674823.1 or WP_059676752.1 | -
rxn08814_c0: Lysophospholipase L1 (2-acylglycerophosphoglycerol, n-C16:1) (periplasm) | 1-Acyl-sn-glycero-3-phosphoglycerol hexadec-9-enoyl + H2O <-> H+ + Glycerophosphoglycerol + hexadecenoate | cytosol | 3.1.1.5 | WP_257785781.1 or WP_059860332.1 | -
rxn08845_c0: Lysophospholipase L2 (2-acylglycerophosphoglycerol, n-C12:0) | 2-Acyl-sn-glycero-3-phosphoglycerol dodecanoyl + H2O <-> H+ + ddca + Glycerophosphoglycerol | cytosol | 3.1.1.5 | WP_257785781.1 or WP_059860332.1 | -
rxn08810_c0: Lysophospholipase L1 (2-acylglycerophosphoglycerol, n-C12:0) (periplasm) | 1-Acyl-sn-glycero-3-phosphoglycerol dodecanoyl + H2O <-> H+ + ddca + Glycerophosphoglycerol | cytosol | 3.1.1.5 | WP_257785781.1 or WP_059860332.1 | -
rxn08815_c0: Lysophospholipase L1 (2-acylglycerophosphoglycerol, n-C18:0) (periplasm) | 1-Acyl-sn-glycero-3-phosphoglycerol octadecanoyl + H2O <-> H+ + ocdca + Glycerophosphoglycerol | cytosol | 3.1.1.5 | WP_257785781.1 or WP_059860332.1 | -
rxn07951_c0: 2-acyl-glycerophospho-ethanolamine acyltransferase (n-C18:0) | ocdca + 2-Acyl-sn-glycero-3-phosphoethanolamine (n-C18:0) + ATP -> phosphatidylethanolamine dioctadecanoyl + PPi + AMP + H+ | cytosol | 2.3.1.40 | WP_059652469.1 | -
rxn07965_c0: 2-acyl-glycerophospho-glycerol acyltransferase (n-C18:0) | 2-Acyl-sn-glycero-3-phosphoglycerol octadecanoyl + ATP + ocdca -> Phosphatidylglycerol dioctadecanoyl + PPi + AMP + H+ | cytosol | 2.3.1.40 | WP_059652469.1 | -
rxn08850_c0: Lysophospholipase L2 (2-acylglycerophosphoglycerol, n-C18:0) | H2O + 2-Acyl-sn-glycero-3-phosphoglycerol octadecanoyl <-> H+ + ocdca + Glycerophosphoglycerol | cytosol | 3.1.1.5 | WP_257785781.1 or WP_059860332.1 | -
rxn08812_c0: Lysophospholipase L1 (2-acylglycerophosphoglycerol, n-C14:1) (periplasm) | 1-Acyl-sn-glycero-3-phosphoglycerol tetradec-7-enoyl + H2O <-> H+ + Glycerophosphoglycerol + tetradecenoate | cytosol | 3.1.1.5 | WP_257785781.1 or WP_059860332.1 | -
rxn08846_c0: Lysophospholipase L2 (2-acylglycerophosphoglycerol, n-C14:0) | 2-Acyl-sn-glycero-3-phosphoglycerol tetradecanoyl + H2O <-> H+ + Glycerophosphoglycerol + Myristic acid | cytosol | 3.1.1.5 | WP_257785781.1 or WP_059860332.1 | -
rxn08851_c0: Lysophospholipase L2 (2-acylglycerophosphoglycerol, n-C18:1) | H2O + 2-Acyl-sn-glycero-3-phosphoglycerol octadec-11-enoyl <-> H+ + Glycerophosphoglycerol + octadecenoate | cytosol | 3.1.1.5 | WP_257785781.1 or WP_059860332.1 | -
rxn08811_c0: Lysophospholipase L1 (2-acylglycerophosphoglycerol, n-C14:0) (periplasm) | 1-Acyl-sn-glycero-3-phosphoglycerol tetradecanoyl + H2O <-> H+ + Glycerophosphoglycerol + Myristic acid | cytosol | 3.1.1.5 | WP_257785781.1 or WP_059860332.1 | -
rxn08816_c0: Lysophospholipase L1 (2-acylglycerophosphoglycerol, n-C18:1) (periplasm) | 1-Acyl-sn-glycero-3-phosphoglycerol octadec-11-enoyl + H2O <-> H+ + Glycerophosphoglycerol + octadecenoate | cytosol | 3.1.1.5 | WP_257785781.1 or WP_059860332.1 | -
rxn08849_c0: Lysophospholipase L2 (2-acylglycerophosphoglycerol, n-C16:1) | H2O + 2-Acyl-sn-glycero-3-phosphoglycerol hexadec-9-enoyl <-> H+ + Glycerophosphoglycerol + hexadecenoate | cytosol | 3.1.1.5 | WP_257785781.1 or WP_059860332.1 | -
rxn07964_c0: 2-acyl-glycerophospho-glycerol acyltransferase (n-C16:1) | 2-Acyl-sn-glycero-3-phosphoglycerol hexadec-9-enoyl + ATP + hexadecenoate -> PPi + AMP + H+ + Phosphatidylglycerol dihexadec-9-enoyl | cytosol | 2.3.1.40 | WP_059652469.1 | -
rxn09450_c0: fatty-acid--CoA ligase (hexadecenoate), peroxisomal | ATP + CoA + hexadecenoate -> Hexadecenoyl-CoA + PPi + AMP | cytosol | - | WP_069254710.1 or WP_069254586.1 or WP_069253113.1 or WP_059677793.1 or WP_069253751.1 or WP_021159923.1 or WP_059708046.1 or WP_069253116.1 or WP_059518803.1 | -
rxn08842_c0: Lysophospholipase L2 (2-acylglycerophosphoethanolamine, n-C16:1) | 2-Acyl-sn-glycero-3-phosphoethanolamine hexadec-9-enoyl + H2O <-> H+ + Glycerophosphoethanolamine + hexadecenoate | cytosol | 3.1.1.5 | WP_257785781.1 or WP_059860332.1 | -
rxn08805_c0: Lysophospholipase L1 (2-acylglycerophosphoethanolamine, n-C14:1) (periplasm) | 1-Acyl-sn-glycero-3-phosphoethanolamine tetradec-7-enoyl + H2O <-> H+ + Glycerophosphoethanolamine + tetradecenoate | cytosol | 3.1.1.5 | WP_257785781.1 or WP_059860332.1 | -
rxn07948_c0: 2-acyl-glycerophospho-ethanolamine acyltransferase (n-C14:1) | tetradecenoate + 2-Acyl-sn-glycero-3-phosphoethanolamine tetradec-7-enoyl + ATP -> phosphatidylethanolamine ditetradec-7-enoyl + PPi + AMP + H+ | cytosol | 2.3.1.40 | WP_059652469.1 | -
rxn07966_c0: 2-acyl-glycerophospho-glycerol acyltransferase (n-C18:1) | octadecenoate + 2-Acyl-sn-glycero-3-phosphoglycerol octadec-11-enoyl + ATP -> Phosphatidylglycerol dioctadec-11-enoyl + PPi + AMP + H+ | cytosol | 2.3.1.40 | WP_059652469.1 | -
rxn07952_c0: 2-acyl-glycerophospho-ethanolamine acyltransferase (n-C18:1) | ATP + octadecenoate + 2-Acyl-sn-glycero-3-phosphoethanolamine octadec-11-enoyl -> phosphatidylethanolamine dioctadec-11-enoyl + PPi + AMP + H+ | cytosol | 2.3.1.40 | WP_059652469.1 | -
rxn09448_c0: fatty-acid--CoA ligase (octadecenoate) | ATP + CoA + octadecenoate -> Octadecenoyl-CoA + PPi + AMP | cytosol | - | WP_069254710.1 or WP_069254586.1 or WP_069253113.1 or WP_059677793.1 or WP_069253751.1 or WP_021159923.1 or WP_059708046.1 or WP_069253116.1 or WP_059518803.1 | -
rxn13783_c0: DNA replication | -> DNA replication | cytosol | - | WP_059554448.1 or WP_059554647.1 or WP_048024309.1 or WP_059486729.1 or WP_069254024.1 or (WP_027788803.1 and BURCE16_RS15105 and (WP_059486372.1 or WP_060052771.1 or WP_081332226.1) and WP_059649250.1 and WP_069253076.1 and WP_069253114.1 and holA and gyrA and BURCE16_RS13345 and dnaN and WP_059651618.1 and WP_059489971.1 and WP_069253585.1) | -
rxn12637_c0: aminopeptidase | gly-asp-L + H2O <-> L-Aspartate + Glycine | cytosol | 3.4.13.18 | WP_059650930.1 or WP_048024325.1 or WP_021163090.1 or map or BURCE16_RS13480 or WP_059650930.1 | -
rxn12846_c0: Gly-Phe aminopeptidase | Gly-Phe + H2O <-> L-Phenylalanine + Glycine | cytosol | 3.4.11.2 | WP_059650930.1 or WP_048024325.1 or WP_021163090.1 or map or BURCE16_RS13480 or WP_059650930.1 | -
rxn12641_c0: aminopeptidase | L-alanylglycine + H2O <-> Glycine + L-Alanine | cytosol | 3.4.13.18 | WP_059650930.1 or WP_048024325.1 or WP_021163090.1 or map or BURCE16_RS13480 or WP_059650930.1 | -
rxn12847_c0: Gly-Try aminopeptidase | Gly-Tyr + H2O <-> L-Tyrosine + Glycine | cytosol | 3.4.11.2 | WP_059650930.1 or WP_048024325.1 or WP_021163090.1 or map or BURCE16_RS13480 or WP_059650930.1 | -
rxn12646_c0: aminopeptidase | Gly-Gln + H2O <-> Glycine + L-Glutamine | cytosol | 3.4.13.18 | WP_059650930.1 or WP_048024325.1 or WP_021163090.1 or map or BURCE16_RS13480 or WP_059650930.1 | -
rxn12844_c0: Gly-Cys aminopeptidase | Gly-Cys + H2O <-> Glycine + L-Cysteine | cytosol | 3.4.11.2 | WP_059650930.1 or WP_048024325.1 or WP_021163090.1 or map or BURCE16_RS13480 or WP_059650930.1 | -
rxn12634_c0: methionyl aminopeptidase | gly-glu-L + H2O <-> L-Glutamate + Glycine | cytosol | - | WP_059650930.1 or WP_048024325.1 or WP_021163090.1 or map or BURCE16_RS13480 or WP_059650930.1 | -
rxn01210_c0: 10-Formyltetrahydrofolate:L-glutamate ligase (ADP-forming) | 10-Formyltetrahydrofolate + ATP + L-Glutamate -> 10-Formyl-THF-L-glutamate + ADP + Phosphate + H+ | cytosol | 6.3.2.12, 6.3.2.17 | WP_021158730.1 and WP_021158730.1 | -
rxn12640_c0: methionyl aminopeptidase | ala-L-glu-L + H2O <-> L-Glutamate + L-Alanine | cytosol | - | WP_059650930.1 or WP_048024325.1 or WP_021163090.1 or map or BURCE16_RS13480 or WP_059650930.1 | -
rxn02792_c0: gamma-glutamyltranspeptidase family protein | L-Glutamate + H+ + L-3-Cyanoalanine -> gamma-Glutamyl-3-aminopropiononitrile + H2O + CO2 | cytosol | 2.3.2.2 | WP_059649756.1 or WP_059621161.1 or WP_069254435.1 | -
rxn12644_c0: methionyl aminopeptidase | ala-L-Thr-L + H2O <-> L-Threonine + L-Alanine | cytosol | - | WP_059650930.1 or WP_048024325.1 or WP_021163090.1 or map or BURCE16_RS13480 or WP_059650930.1 | -
rxn12639_c0: aminopeptidase | Ala-Gln + H2O <-> L-Alanine + L-Glutamine | cytosol | 3.4.13.18 | WP_059650930.1 or WP_048024325.1 or WP_021163090.1 or map or BURCE16_RS13480 or WP_059650930.1 | -
rxn12633_c0: aminopeptidase | ala-L-asp-L + H2O <-> L-Alanine + L-Aspartate | cytosol | 3.4.13.18 | WP_059650930.1 or WP_048024325.1 or WP_021163090.1 or map or BURCE16_RS13480 or WP_059650930.1 | -
rxn12642_c0: aminopeptidase | Ala-His + H2O <-> L-Alanine + L-Histidine | cytosol | 3.4.13.18 | WP_059650930.1 or WP_048024325.1 or WP_021163090.1 or map or BURCE16_RS13480 or WP_059650930.1 | -
rxn12636_c0: methionyl aminopeptidase | met-L-ala-L + H2O + H+ <-> L-Alanine + L-Methionine | cytosol | - | WP_059650930.1 or WP_048024325.1 or WP_021163090.1 or map or BURCE16_RS13480 or WP_059650930.1 | -
rxn11251_c0: UDP-N-acetylmuramate-alanine ligase | ATP + L-Alanine + UDP-MurNAc -> H2O + ADP + Phosphate + UDP-N-acetylmuramoyl-L-alanine | cytosol | - | - | -
rxn07439_c0: L-methionine:thioredoxin-disulfide S-oxidoreductase [L-methionine (R)-S-oxide-forming] | H2O + L-Methionine + trdox <-> L-Methionine (R)-S-oxide + trdrd | cytosol | 1.8.4.14 | BURCE16_RS05665 | -
rxn05256_c0: AMP,sulfite:thioredoxin-disulfide oxidoreductase(adenosine-5'-phosphosulfate-forming) | APS + trdrd -> AMP + H+ + Sulfite + trdox | cytosol | 1.8.4.10 | WP_048022586.1 | -
rxn09069_c0: phosphoadenylyl-sulfate reductase (glutaredoxin) | 3-phosphoadenylylsulfate + glutaredoxin (reduced) <-> Adenosine 3-5-bisphosphate + H+ + Sulfite + glutaredoxin (oxidized) | cytosol | 1.8.4.8 | grxC | -
rxn00137_c0: Adenosine 3',5'-bisphosphate 3'-phosphohydrolase | H2O + Adenosine 3-5-bisphosphate -> Phosphate + AMP | cytosol | 3.1.3.7 | - | -
rxn09234_c0: ribonucleoside-diphosphate reductase (UDP) (glutaredoxin) | glutaredoxin (reduced) + UDP <-> glutaredoxin (oxidized) + H2O + dUDP | cytosol | - | grxC | -
rxn09232_c0: ribonucleoside-diphosphate reductase (GDP) (glutaredoxin) | GDP + glutaredoxin (reduced) <-> H2O + dGDP + glutaredoxin (oxidized) | cytosol | - | grxC | -
rxn07438_c0: peptide-methionine:thioredoxin-disulfide S-oxidoreductase | Peptide-L-methionine + H2O + trdox <-> Peptide-L-methionine (R)-S-oxide + trdrd | cytosol | 1.8.4.12 | msrB | -
rxn09296_c0: hydrogen peroxide reductase (thioredoxin) | H2O2 + trdrd -> 2 H2O + trdox | cytosol | 1.11.1.- | WP_050013237.1 | -
rxn12635_c0: aminopeptidase | Gly-Met + H2O <-> Glycine + L-Methionine | cytosol | 3.4.13.18 | WP_059650930.1 or WP_048024325.1 or WP_021163090.1 or map or BURCE16_RS13480 or WP_059650930.1 | -
rxn12845_c0: Gly-Leu aminopeptidase | Gly-Leu + H2O <-> Glycine + L-Leucine | cytosol | 3.4.11.2 | WP_059650930.1 or WP_048024325.1 or WP_021163090.1 or map or BURCE16_RS13480 or WP_059650930.1 | -
rxn12645_c0: methionyl aminopeptidase | gly-asn-L + H2O <-> Glycine + L-Asparagine | cytosol | - | WP_059650930.1 or WP_048024325.1 or WP_021163090.1 or map or BURCE16_RS13480 or WP_059650930.1 | -
rxn04989_c0: L-phenylalanine,tetrahydrobiopterin:oxygen oxidoreductase(4-hydroxylating) | O2 + L-Phenylalanine + Tetrahydrobiopterin -> 4a-Hydroxytetrahydrobiopterin + L-Tyrosine | cytosol | 1.14.16.1 | WP_059676020.1 | -
rxn03236_c0: 4a-hydroxytetrahydrobiopterin hydro-lyase | 4a-Hydroxytetrahydrobiopterin <-> H2O + Dihydrobiopterin | cytosol | 4.2.1.96 | WP_069253887.1 | -
rxn09240_c0: Sulfate adenyltransferase | GTP + Sulfate + H2O + ATP -> GDP + APS + Phosphate + PPi + H+ | cytosol | - | (BURCE16_RS13505 or WP_069253667.1) and (WP_226202953.1 or WP_069253731.1) | -
rxn08172_c0: L-allo-threonine dehydrogenase | L-Allothreonine + NADP <-> L-2-Amino-acetoacetate + NADPH + H+ | cytosol | - | BURCE16_RS03860 | -
rxn10126_c0: succinate dehyrdogenase | FADH2 + Ubiquinone-8 -> FAD + H+ + Ubiquinol-8 | cytosol | - | sdhD or WP_069254341.1 | -
rxn08084_c0: 1-tetradecanoyl-sn-glycerol 3-phosphate O-acyltransferase (n-C14:0) | 1-tetradecanoyl-sn-glycerol 3-phosphate + H+ + Myristoyl-ACP -> 1,2-ditetradecanoyl-sn-glycerol 3-phosphate + ACP | cytosol | 2.3.1.51 | WP_059498359.1 or WP_021163072.1 | -
rxn08307_c0: CDP-diacylglycerol synthetase (n-C14:0) | CTP + 1,2-ditetradecanoyl-sn-glycerol 3-phosphate -> PPi + H+ + CDP-1,2-ditetradecanoylglycerol | cytosol | 2.7.7.41 | WP_059526992.1 or WP_042974809.1 | -
rxn00816_c0: Lactose galactohydrolase | LACT + H2O <-> Galactose + D-Glucose | cytosol | 3.2.1.108, 3.2.1.23 | WP_042973520.1 or WP_231127692.1 | -
rxn08137_c0: P1,P5-bis(5'-adenosyl)pentaphosphate nucleotidohydrolase (ATP-forming) | Bis(5'-adenosyl) pentaphosphate + H2O <-> ATP + ADP | cytosol | 3.6.1.61 | WP_060319961.1 | -
rxn11944_c0: Methyltransferase | S-Adenosyl-L-methionine + Tetrahydropteroyltri-L-glutamate -> S-Adenosyl-homocysteine + 5-Methyltetrahydropteroyltri-L-glutamate + H+ | cytosol | 2.1.1.- | WP_060305579.1 | -
rxn08296_c0: diacylglycerol kinase (n-C14:1) | 1,2-Diacyl-sn-glycerol ditetradec-7-enoyl + ATP -> 1,2-ditetradec-7-enoyl-sn-glycerol 3-phosphate + ADP | cytosol | 2.7.1.107 | BURCE16_RS12360 | -
rxn08308_c0: CDP-diacylglycerol synthetase (n-C14:1) | CTP + 1,2-ditetradec-7-enoyl-sn-glycerol 3-phosphate -> CDP-1,2-ditetradec-7-enoylglycerol + PPi + H+ | cytosol | 2.7.7.41 | WP_059526992.1 or WP_042974809.1 | -
rxn10254_c0: anteisoheptadecanoyl-Diacylglycerol kinase | 1,2-Dianteisoheptadecanoyl-sn-glycerol + ATP <-> 1,2-dianteisoheptadecanoyl-sn-glycerol 3-phosphate + ADP | cytosol | 2.7.1.107 | BURCE16_RS12360 | -
rxn10221_c0: anteisoheptadecanoyl-phosphatidate cytidylyltransferase | CTP + 1,2-dianteisoheptadecanoyl-sn-glycerol 3-phosphate -> PPi + H+ + CDP-1,2-dianteisoheptadecanoylglycerol | cytosol | 2.7.7.41 | WP_059526992.1 or WP_042974809.1 | -
rxn05434_c0: 6-methyl-trans-oct-2-enoyl-ACP:NAD+ oxidoreductase (A-specific) | 6-methyl-trans-oct-2-enoyl-ACP + NADH + H+ -> 6-methyl-octanoyl-ACP + NAD | cytosol | 1.3.1.0 | WP_196481696.1 | -
rxn05386_c0: 5-methyl-3-hydroxy-hexanoyl-ACP hydro-lyase | 5-methyl-3-hydroxy-hexanoyl-ACP <-> 5-methyl-trans-hex-2-enoyl-ACP + H2O | cytosol | 4.2.1.0 | fabZ | -
rxn05439_c0: 5-methyl-trans-hex-2-enoyl-ACP:NAD+ oxidoreductase (A-specific) | NADH + H+ + 5-methyl-trans-hex-2-enoyl-ACP -> 5-methyl-hexanoyl-ACP + NAD | cytosol | 1.3.1.0 | WP_196481696.1 | -
rxn08471_c0: FMNH2-dependent monooxygenase (sulfoacetate) | FMNH2 + Sulfoacetate + O2 -> Glyoxalate + FMN + Sulfite + H2O + H+ | cytosol | - | WP_059543307.1 or WP_059500453.1 or WP_021156762.1 or WP_027787631.1 | -
rxn05390_c0: 7-methyl-3-hydroxy-octanoyl-ACP hydro-lyase | 7-methyl-3-hydroxy-octanoyl-ACP <-> H2O + 7-methyl-trans-oct-2-enoyl-ACP | cytosol | 4.2.1.0 | fabZ | -
rxn05440_c0: 7-methyl-trans-oct-2-enoyl-ACP:NAD+ oxidoreductase (A-specific) | NADH + 7-methyl-trans-oct-2-enoyl-ACP + H+ -> NAD + 7-methyl-octanoyl-ACP | cytosol | 1.3.1.0 | WP_196481696.1 | -
rxn05437_c0: 12-methyl-trans-tetra-dec-2-enoyl-ACP:NAD+ oxidoreductase (A-specific) | 12-methyl-trans-tetra-dec-2-enoyl-ACP + NADH + H+ -> 12-methyl-tetra-decanoyl-ACP + NAD | cytosol | 1.3.1.0 | WP_196481696.1 | -
rxn09265_c0: Spermidine acetyltransferase (N8) | Acetyl-CoA + Spermidine -> N8-Acetylspermidine + CoA + H+ | cytosol | 2.3.1.57 | speG | -
rxn03264_c0: ATP:L-selenomethione S-adenosyltransferase | Selenomethionine + H2O + ATP -> Se-Adenosylselenomethionine + Phosphate + PPi + H+ | cytosol | 2.5.1.6 | metK | -
rxn00264_c0: (S)-Malate:oxygen oxidoreductase | O2 + L-Malate -> H2O2 + Oxaloacetate | cytosol | 1.1.3.3 | WP_196774557.1 | -
rxn10060_c0: NAD kinase (dTTP) | TTP + NAD -> dTDP + NADP + H+ | cytosol | 2.7.1.23 | WP_027788318.1 | -
rxn10307_c0: palmitoyl-lipoteichoic acid synthesis (n=24), linked, N-acetylglucosamine substituted | Palmitoyllipoteichoic acid (n=24), linked, unsubstituted + 24 UDP-N-acetylglucosamine <-> Palmitoyllipoteichoic acid (n=24), linked, N-acetyl-D-glucosamine + 24 UDP | cytosol | 2.7.8.- | WP_175904027.1 or WP_048024245.1 | -
rxn12638_c0: methionyl aminopeptidase | gly-pro-L + H2O -> L-Proline + Glycine | cytosol | - | WP_059650930.1 or WP_048024325.1 or WP_021163090.1 or map or BURCE16_RS13480 or WP_059650930.1 | -
rxn13741_c0: proline oxidase | L-Proline + Ubiquinone-8 -> H+ + 1-Pyrroline-5-carboxylate + Ubiquinol-8 | cytosol | 1.5.1.2 | WP_069253115.1 | -
rxn02268_c0: (S)-2-methylbutanoyl-CoA:oxygen 2,3-oxidoreductase | 2 2-Methylbutyryl-CoA + O2 -> 2 Tiglyl-CoA + 2 H2O | cytosol | 1.3.99.2 | WP_069254361.1 | -
rxn05248_c0: FACOAL150(anteiso) | fa4 + ATP + CoA -> fa4coa + PPi + AMP | cytosol | 6.2.1.3 | WP_069254710.1 or WP_069254586.1 or WP_069253113.1 or WP_059677793.1 or WP_069253751.1 or WP_021159923.1 or WP_059708046.1 or WP_069253116.1 or WP_059518803.1 | -
rxn08078_c0: N-Acetyl-D-glucosamine(anhydrous)N-Acetylmuramyl-tetrapeptide beta -1,4-N-acetylglucosaminidase | N-Acetyl-D-glucosamine(anhydrous)N-Acetylmuramyl-tetrapeptide + H2O <-> N-Acetyl-D-glucosamine + 1,6-anhydrous-N-Acetylmuramyl-tetrapeptide | cytosol | - | WP_069253805.1 or WP_021159684.1 | -
rxn08124_c0: anhydrous-N-Acetylmuramyl-tetrapeptide amidase | H2O + 1,6-anhydrous-N-Acetylmuramyl-tetrapeptide <-> L-alanine-D-glutamate-meso-2,6-diaminoheptanedioate-D-alanine + 1,6-anhydrous-N-Acetylmuramate | cytosol | - | ampD or WP_060074205.1 or BURCE16_RS13980 or WP_060074205.1 | -
rxn09360_c0: UDP-N-acetylmuramate:L-alanyl-gamma-D-glutamyl-meso-diaminopimelate-D-alanine ligase | UDP-MurNAc + L-alanine-D-glutamate-meso-2,6-diaminoheptanedioate-D-alanine + ATP -> UDP-N-acetylmuramoyl-L-alanyl-D-gamma-glutamyl-meso-2,6-diaminopimelate-D-alanine + ADP + Phosphate + H+ | cytosol | - | WP_059623959.1 | -
rxn09359_c0: UDP-N-acetylmuramoyl-L-alanyl-D-gamma-glutamyl-meso-2,6-diaminopimelate-D-alanine L,D-carboxypeptidase | H2O + UDP-N-acetylmuramoyl-L-alanyl-D-gamma-glutamyl-meso-2,6-diaminopimelate-D-alanine <-> UDP-N-acetylmuramoyl-L-alanyl-D-gamma-glutamyl-meso-2-6-diaminopimelate + D-Alanine | cytosol | - | WP_069253226.1 or WP_021160356.1 | -
rxn08893_c0: murein D,D-carboxypeptidase (murein5p4p) (periplasm) | two linked disacharide pentapeptide and tetrapeptide murein units (uncrosslinked, middle of chain) + H2O <-> D-Alanine + two linked disacharide tetrapeptide murein units (uncrosslinked, middle of chain) | cytosol | 3.4.16.4 | WP_060059155.1 or BURCE16_RS15695 | -
rxn08890_c0: murein D,D-carboxypeptidase (murein5px4p) (periplasm) | H2O + two disacharide linked murein units, pentapeptide crosslinked tetrapeptide (A2pm->D-ala) (middle of chain) <-> D-Alanine + two disacharide linked murein units, tetrapeptide corsslinked tetrapeptide (A2pm->D-ala) (middle of chain) | cytosol | 3.4.16.4 | WP_060059155.1 or BURCE16_RS15695 | -
rxn08895_c0: murein D,D-endopeptidase (murein4px4p) (periplasm) | two disacharide linked murein units, tetrapeptide corsslinked tetrapeptide (A2pm->D-ala) (middle of chain) + H2O <-> two linked disacharide tetrapeptide murein units (uncrosslinked, middle of chain) | cytosol | - | WP_060059155.1 or BURCE16_RS15695 or WP_069253655.1 or WP_059529451.1 or WP_069254634.1 | -
rxn08076_c0: N-Acetyl-D-glucosamine(anhydrous)N-Acetylmuramyl-tetrapeptide amidase | H2O + N-Acetyl-D-glucosamine(anhydrous)N-Acetylmuramyl-tetrapeptide <-> L-alanine-D-glutamate-meso-2,6-diaminoheptanedioate-D-alanine + N-Acetyl-D-glucosamine(anhydrous)N-Acetylmuramic acid | cytosol | - | BURCE16_RS13980 or WP_060074205.1 or ampD or WP_060074205.1 | -
rxn08073_c0: N-Acetyl-D-glucosamine(anhydrous)N-Acetylmuramyl-tripeptide amidase | N-Acetyl-D-glucosamine(anhydrous)N-Acetylmuramyl-tripeptide + H2O <-> L-alanine-D-glutamate-meso-2,6-diaminoheptanedioate + N-Acetyl-D-glucosamine(anhydrous)N-Acetylmuramic acid | cytosol | - | ampD or WP_060074205.1 or BURCE16_RS13980 or WP_060074205.1 | -
rxn08123_c0: anhydrous-N-Acetylmuramyl-tripeptide amidase | 1,6-anhydrous-N-Acetylmuramyl-tripeptide + H2O <-> L-alanine-D-glutamate-meso-2,6-diaminoheptanedioate + 1,6-anhydrous-N-Acetylmuramate | cytosol | - | ampD or WP_060074205.1 or BURCE16_RS13980 or WP_060074205.1 | -
rxn08136_c0: 1,6-anhydrous-N-Acetylmuramate kinase | 1,6-anhydrous-N-Acetylmuramate + H2O + ATP -> MurNAc 6-phosphate + ADP | cytosol | - | WP_069253219.1 | -
rxn08792_c0: lactate oxidation | L-Lactate + Ubiquinone-8 -> Pyruvate + Ubiquinol-8 | cytosol | 1.1.2.3 | WP_081052765.1 or WP_069253928.1 | -
rxn10256_c0: isopentadecanoyl-Diacylglycerol kinase | 1,2-Diisopentadecanoyl-sn-glycerol + ATP <-> 1,2-diisopentadecanoyl-sn-glycerol 3-phosphate + ADP | cytosol | 2.7.1.107 | BURCE16_RS12360 | -
rxn10223_c0: isopentadecanoyl-phosphatidate cytidylyltransferase | CTP + 1,2-diisopentadecanoyl-sn-glycerol 3-phosphate -> PPi + H+ + CDP-1,2-diisopentadecanoylglycerol | cytosol | 2.7.7.41 | WP_059526992.1 or WP_042974809.1 | -
rxn10314_c0: anteisopentadecanoyl-lipoteichoic acid synthesis (n=24), linked, N-acetylglucosamine substituted | Anteisopentadecanoyllipoteichoic acid (n=24), linked, unsubstituted + 24 UDP-N-acetylglucosamine <-> Anteisopentadecanoyllipoteichoic acid (n=24), linked, N-acetyl-D-glucosamine + 24 UDP | cytosol | 2.7.8.- | WP_175904027.1 or WP_048024245.1 | -
rxn05435_c0: 8-methyl-trans-dec-2-enoyl-ACP:NAD+ oxidoreductase (A-specific) | 8-methyl-trans-dec-2-enoyl-ACP + NADH + H+ -> 8-methyl-decanoyl-ACP + NAD | cytosol | 1.3.1.0 | WP_196481696.1 | -
rxn08300_c0: diacylglycerol kinase (n-C18:1) | 1,2-Diacyl-sn-glycerol dioctadec-11-enoyl + ATP <-> 1,2-dioctadec-11-enoyl-sn-glycerol 3-phosphate + ADP | cytosol | 2.7.1.107 | BURCE16_RS12360 | -
rxn08312_c0: CDP-diacylglycerol synthetase (n-C18:1) | CTP + 1,2-dioctadec-11-enoyl-sn-glycerol 3-phosphate -> PPi + H+ + CDP-1,2-dioctadec-11-enoylglycerol | cytosol | 2.7.7.41 | WP_059526992.1 or WP_042974809.1 | -
rxn08297_c0: diacylglycerol kinase (n-C16:0) | 1,2-Diacyl-sn-glycerol dihexadecanoyl + ATP -> 1,2-dihexadecanoyl-sn-glycerol 3-phosphate + ADP | cytosol | 2.7.1.107 | BURCE16_RS12360 | -
rxn08309_c0: CDP-diacylglycerol synthetase (n-C16:0) | CTP + 1,2-dihexadecanoyl-sn-glycerol 3-phosphate -> PPi + H+ + CDP-1,2-dihexadecanoylglycerol | cytosol | 2.7.7.41 | WP_059526992.1 or WP_042974809.1 | -
rxn10067_c0: FMN-dependent monooxygenase (hexanesulfonate) | O2 + FMNH2 + hexanesulfonate -> hexanal + H2O + FMN + H+ + Sulfite | cytosol | - | WP_059543307.1 | -
rxn05450_c0: 14-methyl-trans-pentadec-2-enoyl-ACP:NAD+ oxidoreductase (A-specific) | 14-methyl-trans-pentadec-2-enoyl-ACP + NADH + H+ -> 14-methyl-pentadecanoyl-ACP + NAD | cytosol | 1.3.1.0 | WP_196481696.1 | -
rxn05443_c0: 13-methyl-trans-tetra-dec-2-enoyl-ACP:NAD+ oxidoreductase (A-specific) | 13-methyl-trans-tetra-dec-2-enoyl-ACP + NADH + H+ -> 13-methyl-tetra-decanoyl-ACP + NAD | cytosol | 1.3.1.0 | WP_196481696.1 | -
rxn03406_c0: Undecaprenyl-diphospho-N-acetylmuramoyl-(N-acetylglucosamine)- | Undecaprenyl-diphospho-N-acetylmuramoyl-(N-acetylglucosamine)-L-alanyl-D-glutamyl-L-lysyl-D-alanyl-D-alanine + ATP + NH3 -> Undecaprenyl-diphospho-N-acetylmuramoyl-(N-acetylglucosamine)-L-alanyl-D-glutaminyl-L-lysyl-D-alanyl-D-alanine + ADP + Phosphate + H+ | cytosol | 6.3.1.2 | glnA | -
rxn05448_c0: 10-methyl-trans-undec-2-enoyl-ACP:NAD+ oxidoreductase (A-specific) | 10-methyl-trans-undec-2-enoyl-ACP + NADH + H+ -> 10-methyl-undecanoyl-ACP + NAD | cytosol | 1.3.1.0 | WP_196481696.1 | -
rxn05446_c0: 6-methyl-trans-hept-2-enoyl-ACP:NAD+ oxidoreductase (A-specific) | 6-methyl-trans-hept-2-enoyl-ACP + NADH + H+ -> 6-methyl-heptanoyl-ACP + NAD | cytosol | 1.3.1.0 | WP_196481696.1 | -
rxn05398_c0: 11-methyl-3-hydroxy-dodecanoyl-ACP hydro-lyase | 11-methyl-3-hydroxy-dodecanoyl-ACP <-> 11-methyl-trans-dodec-2-enoyl-ACP + H2O | cytosol | 4.2.1.0 | fabZ | -
rxn05442_c0: 11-methyl-trans-dodec-2-enoyl-ACP:NAD+ oxidoreductase (A-specific) | NADH + H+ + 11-methyl-trans-dodec-2-enoyl-ACP -> 11-methyl-dodecanoyl-ACP + NAD | cytosol | 1.3.1.0 | WP_196481696.1 | -
rxn09562_c0: guanylate kinase (GMP:dATP) | H+ + dATP + GMP <-> GDP + dADP | cytosol | - | WP_021164125.1 | -
rxn10011_c0: acyl-CoA dehydrogenase (octanoyl-CoA) | NADH + H+ + (2E)-Octenoyl-CoA -> NAD + Octanoyl-CoA | cytosol | - | WP_069254361.1 | -
rxn13784_c0: RNA transcription | -> RNA transcription | cytosol | - | (WP_021161758.1 or rpoC) and WP_039364627.1 and WP_069253321.1 and (WP_069254915.1 or WP_081052572.1) and BURCE16_RS01600 and (WP_021161758.1 or rpoC) and nusA and WP_069253108.1 | -
rxn07976_c0: 3-hydroxyacyl-[acyl-carrier-protein] dehydratase (n-C12:1) | (R)-3-hydroxy-cis-dodec-5-enoyl-[acyl-carrier protein] <-> trans-3-cis-5-dodecenoyl-[acyl-carrier protein] + H2O | cytosol | 4.2.1.61 | fabZ | -